AGORA 1.03 Achromobacter xylosoxidans NBRC 15126 = ATCC 27061: Glycine, serine, alanine, and threonine metabolism
Organism: Achromobacter xylosoxidans NBRC 15126 = ATCC 27061
20 reactions and 55 genes.

- L-aspartate(1-) + ATP => 4-Phospho-L-aspartate + ADP in the cytosol. aspartate kinase, irreversible, encoded by g.208127.CDS.4404 or g.208127.CDS.5387.
- L-Aspartate 4-semialdehyde + NADP+ + phosphate <=> 4-Phospho-L-aspartate + H+ + NADPH in the cytosol. aspartate-semialdehyde dehydrogenase (EC 1.2.1.11), encoded by g.208127.CDS.1949 or g.208127.CDS.1949.
- Choline sulfate + H2O => Choline + H+ + sulfate in the cytosol. Choline sulfate sulfohydrolase (EC 3.1.6.6), encoded by g.208127.CDS.3645.
- Choline + NAD+ => betaine aldehyde + H+ + NADH in the cytosol. choline dehydrogenase (EC 1.1.1, 1.1.1.1), encoded by (g.208127.CDS.3386 or g.208127.CDS.3836 or g.208127.CDS.4927 or g.208127.CDS.3207) or (g.208127.CDS.4117 or g.208127.CDS.1054 or g.208127.CDS.2015 or g.208127.CDS.5972 or g.208127.CDS.259).
- betaine aldehyde + H2O + NAD+ => glycine betaine + 2 H+ + NADH in the cytosol. betaine-aldehyde dehydrogenase (EC 1.2.1.8), encoded by g.208127.CDS.317.
- betaine aldehyde + H2O + NADP+ => glycine betaine + 2 H+ + NADPH in the cytosol. betaine-aldehyde dehydrogenase (EC 1.2.1.8), encoded by g.208127.CDS.317.
- L-homoserine + NAD+ <=> L-Aspartate 4-semialdehyde + H+ + NADH in the cytosol. homoserine dehydrogenase (NADH), encoded by (g.208127.CDS.5368 or g.208127.CDS.1523) or (g.208127.CDS.5368 or g.208127.CDS.1523).
- L-homoserine + NADP+ <=> L-Aspartate 4-semialdehyde + H+ + NADPH in the cytosol. homoserine dehydrogenase (NADPH) (EC 1.1.1.3), encoded by (g.208127.CDS.5368 or g.208127.CDS.1523) or (g.208127.CDS.5368 or g.208127.CDS.1523).
- ATP + L-homoserine => ADP + H+ + O-phosphonato-L-homoserine(2-) in the cytosol. homoserine kinase (EC 2.7.1.39), encoded by g.208127.CDS.2383.
- H2O + O-phosphonato-L-homoserine(2-) => phosphate + L-threonine in the cytosol. Threonine Synthase (EC 4.2.3.1), encoded by g.208127.CDS.5560 or g.208127.CDS.1158 or g.208127.CDS.940.
- L-threonine <=> acetaldehyde + Glycine in the cytosol. Threonine Aldolase, encoded by g.208127.CDS.126 or g.208127.CDS.314 or g.208127.CDS.1749.
- Glycine + H+ + Lipoylprotein => S-Aminomethyldihydrolipoylprotein + CO2 in the cytosol. glycine-cleavage complex (EC 1.4.4.2), encoded by g.208127.CDS.5603.
- S-Aminomethyldihydrolipoylprotein + 5,6,7,8-Tetrahydrofolate => Dihydrolipolprotein + 5,10-Methylenetetrahydrofolate + Ammonium in the cytosol. glycine cleavage complex (EC 2.1.2.10), encoded by (g.208127.CDS.5523 and g.208127.CDS.5872) or g.208127.CDS.2982.
- Dihydrolipolprotein + NAD+ => H+ + Lipoylprotein + NADH in the cytosol. glycine-cleavage complex (EC 1.8.1.4), encoded by g.208127.CDS.2664 or (g.208127.CDS.5603 and g.208127.CDS.5523) or unknown genes and g.208127.CDS.5523).
- L-serine + 5,6,7,8-Tetrahydrofolate <=> Glycine + H2O + 5,10-Methylenetetrahydrofolate in the cytosol. Glycine Hydroxymethyltransferase, Reversible (EC 2.1.2.1), encoded by g.208127.CDS.879.
- L-threonine => 2-Oxobutanoate + Ammonium in the cytosol. L-Threonine Deaminase (EC 4.3.1.19), encoded by (g.208127.CDS.1457 or g.208127.CDS.2051) or (g.208127.CDS.4799 or g.208127.CDS.3426 or g.208127.CDS.4993) or g.208127.CDS.1822.
- 3-Phospho-D-glycerate + NAD+ <=> 3-phosphonatooxypyruvate(3-) + H+ + NADH in the cytosol. 3-Phospho-D-glycerateNAD+ 2-oxidoreductase, encoded by g.208127.CDS.629 or g.208127.CDS.514 or g.208127.CDS.532 or g.208127.CDS.4620 or g.208127.CDS.2828 or g.208127.CDS.2292 or g.208127.CDS.177 or g.208127.CDS.5362 or g.208127.CDS.451 or g.208127.CDS.4373 or g.208127.CDS.5290 or g.208127.CDS.3687.
- 3-phosphonatooxypyruvate(3-) + L-glutamate(1-) => 2-Oxoglutarate + O-Phospho-L-serine in the cytosol. Phosphoserine Transaminase (EC 2.6.1.52), encoded by g.208127.CDS.1200.
- H2O + O-Phospho-L-serine => phosphate + L-serine in the cytosol. Phosphoserine Phosphatase (L-Serine) (EC 3.1.3.3), encoded by g.208127.CDS.2623 or g.208127.CDS.1629 or g.208127.CDS.239.
- H2O + O2 + Sarcosine => formaldehyde + Glycine + Hydrogen peroxide in the cytosol. sarcosine oxidase (EC 1.5.3.1), encoded by (g.208127.CDS.403 or g.208127.CDS.2880 or g.208127.CDS.2456 or g.208127.CDS.477) and unknown gene.